Sulfur metabolism in Yersinia pestis A1122
Subsystem of Path2Models BMID000000140738, a genome-scale metabolic model of Yersinia pestis A1122. It holds 13 reactions and 15 genes.
The model assigns no subsystems; reactions are grouped by the KEGG pathway of their KEGG reaction, so a group may be only a fragment of its pathway. Arrows are two-way because the pipeline did not curate directions.

- acetate + L-cysteine zwitterion <-> O-acetyl-L-serine zwitterion + hydrogen sulfide in the intracellular. O3-acetyl-L-serine:hydrogen-sulfide 2-amino-2-carboxyethyltransferase (EC 2.5.1.47, 2.5.1.49, 2.5.1.65, 4.2.99.8), encoded by A1122_05740 or A1122_10220 or A1122_10910 or A1122_11015. KEGG R00897.
- CoA + O-acetyl-L-serine zwitterion <-> acetyl-CoA(4-) + L-serine in the intracellular. acetyl-CoA:L-serine O-acetyltransferase (EC 2.3.1.30), encoded by A1122_04800. KEGG R00586.
- 3 H2O + 3 NADP(+) + hydrogen sulfide <-> 3 H(+) + 3 NADPH + HSO(3)(-) in the intracellular. hydrogen-sulfide:NADP+ oxidoreductase (EC 1.8.1.2, 1.8.2.2), encoded by A1122_09065 or A1122_09070. KEGG R00858.
- CO(2) + ammonioacetaldehyde + succinate(2-) + HSO(3)(-) <-> 2-oxoglutarate + taurine + dioxygen in the intracellular. Taurine, 2-oxoglutarate:O2 oxidoreductase (sulfite-forming) (EC 1.14.11.17), encoded by A1122_04220. KEGG R05320.
- H(+) + thioredoxin disulfide + adenosine 3',5'-bisphosphate + HSO(3)(-) <-> thioredoxin + 3'-phosphoadenosine-5'-phosphosulfate in the intracellular. adenosine 3',5'-bisphosphate,sulfite:oxidized-thioredoxin oxidoreductase (3'-phosphoadenosine-5'-phosphosulfate -forming) (EC 1.8.4.8), encoded by A1122_09075 or A1122_09080. KEGG R02021.
- H(+) + 3'-phosphoadenosine-5'-phosphosulfate + ADP <-> adenosine 5'-phosphosulfate + ATP in the intracellular. ATP:adenylylsulfate 3'-phosphotransferase (EC 2.7.1.25), encoded by A1122_09110 or A1122_08250. KEGG R00509.
- H(+) + ATP + sulfate <-> diphosphate(3-) + adenosine 5'-phosphosulfate in the intracellular. ATP:sulfate adenylyltransferase (EC 2.7.7.4), encoded by A1122_09100 or A1122_09105. KEGG R00529.
- H2O + 3'-phosphoadenosine-5'-phosphosulfate <-> adenosine 5'-phosphosulfate + phosphate in the intracellular. 3'-Phospho-5'-adenylyl sulfate 3'-phosphohydrolase (EC 3.1.3.7), encoded by A1122_08250 or A1122_09110. KEGG R00508.
- H(+) + sulfate + ADP <-> adenosine 5'-phosphosulfate + phosphate in the intracellular. ADP:sulfate adenylyltransferase (EC 2.7.7.5), encoded by A1122_09100 or A1122_09105. KEGG R00530.
- H2O + adenosine 5'-phosphosulfate <-> 2 H(+) + AMP + sulfate in the intracellular. Adenylylsulfate sulfohydrolase (EC 3.6.2.1), encoded by A1122_09100 or A1122_09105. KEGG R00531.
- 8 H(+) + 3 reduced ferredoxin + HSO(3)(-) <-> 3 oxidized ferredoxin + 3 H2O + hydrogen sulfide in the intracellular. Hydrogen-sulfide:ferredoxin oxidoreductase (EC 1.8.7.1), encoded by A1122_09065 or A1122_09070. KEGG R00859.
- 3 H2O + hydrogen sulfide + an oxidized electron acceptor <-> 6 H(+) + AH2 + HSO(3)(-) in the intracellular. hydrogen-sulfide:acceptor oxidoreductase (EC 1.8.99.1), encoded by A1122_09065 or A1122_09070. KEGG R00861.
- CoA + O-succinyl-L-homoserinate(1-) <-> L-homoserine zwitterion + succinyl-CoA(5-) in the intracellular. Succinyl-CoA:L-homoserine O-succinyltransferase (EC 2.3.1.46), encoded by A1122_07220. KEGG R01777.